Recon3D_copy (cdanielmachado/fluxbound): PHOSPHATIDYLINOSITOL PHOSPHATE METABOLISM
Organism: Homo sapiens
12 reactions and 12 genes.
The model file names no subsystems; reactions are grouped by the subsystem or pathway that their identifiers have in BiGG, VMH, KEGG or MetaCyc, so a group may be only a fragment of its pathway.

1. 1-Phosphatidylinositol-4-Phosphate 5-Kinase
   ATP + 1-Phosphatidyl-1D-myo-inositol 3-phosphate (Homo sapiens) → ADP + H+ + Phosphatidylinositol-3,5-bisphosphate (Homo sapiens)  (nucleus)

2. Phospholipase D
   H2O + Phosphatidylinositol (homo sapiens) ⇌ H+ + Myo-Inositol + Phosphatidic acid (homo sapiens)  (cytosol)
   Genes: PLD2

3. Phosphatidylinositol-3,4-Bisphosphate 4-Phosphatase
   H2O + Phosphatidylinositol 4,5-bisphosphate (Homo sapiens) ⇌ 1-Phosphatidyl-1D-myo-inositol 5-phosphate (Homo sapiens) + Phosphate  (nucleus)

4. Phosphatidylinositol 3-Kinase
   ATP + 1-Phosphatidyl-1D-myo-inositol 5-phosphate (Homo sapiens) → ADP + H+ + Phosphatidylinositol-3,5-bisphosphate (Homo sapiens)  (nucleus)
   Genes: PIK3C2A or PIK3C2B or PIK3C2G

5. Phosphatidylinositol-3,4,5-Trisphosphate 3-Phosphatase
   H2O + 1-Phosphatidyl-1D-myo-inositol 5-phosphate (Homo sapiens) ⇌ Phosphatidylinositol (homo sapiens) + Phosphate  (nucleus)

6. 1-Phosphatidylinositol-4-Phosphate 5-Kinase
   ATP + Phosphatidylinositol-3,5-bisphosphate (Homo sapiens) → ADP + H+ + Phosphatidylinositol-3,4,5-trisphosphate (Homo sapiens)  (endoplasmic reticulum)
   Genes: PIP4K2A or PIP4K2B or PIP4K2C

7. Phosphatidylinositol-3,4,5-Trisphosphate 3-Phosphatase
   H2O + Phosphatidylinositol-3,4,5-trisphosphate (Homo sapiens) ⇌ Phosphatidylinositol-3,5-bisphosphate (Homo sapiens) + Phosphate  (endoplasmic reticulum)
   Genes: TPTE2

8. 1-Phosphatidylinositol-4-Phosphate 5-Kinase
   ATP + Phosphatidylinositol (homo sapiens) → ADP + H+ + 1-Phosphatidyl-1D-myo-inositol 5-phosphate (Homo sapiens)  (endoplasmic reticulum)
   Genes: PIP4K2A or PIP4K2B or PIP4K2C

9. Phosphatidylinositol-3,4,5-Trisphosphate 3-Phosphatase
   H2O + 1-Phosphatidyl-1D-myo-inositol 5-phosphate (Homo sapiens) ⇌ Phosphatidylinositol (homo sapiens) + Phosphate  (endoplasmic reticulum)
   Genes: TPTE2

10. Phospholipase D
   H2O + Phosphatidylinositol (homo sapiens) ⇌ H+ + Myo-Inositol + Phosphatidic acid (homo sapiens)  (endoplasmic reticulum)
   Genes: PLD1

11. 1-Phosphatidylinositol 4-Kinase
   1-Phosphatidyl-1D-Myo-Inositol 5-Phosphate + ATP → ADP + H+ + Phosphatidylinositol 4,5-bisphosphate (Homo sapiens)  (mitochondria)
   Genes: PI4KA or PI4KB

12. Phosphatidylinositol-3,4-Bisphosphate 4-Phosphatase
   H2O + Phosphatidylinositol 4,5-bisphosphate (Homo sapiens) ⇌ 1-Phosphatidyl-1D-Myo-Inositol 5-Phosphate + Phosphate  (mitochondria)
   Genes: OXSM

Genes: PIP4K2A, PIP4K2B, PIP4K2C, PI4KA, PI4KB, PIK3C2A, PIK3C2B, PIK3C2G, PLD1, TPTE2, PLD2, OXSM